One subsystem of Idiomarina loihiensis L2TR SEED model (ModelSEED/ProjectNotebooks), a genome-scale metabolic model of Idiomarina loihiensis L2TR: 5 reactions and 3 genes.

reaction | equation | compartment | EC | gene rule | PMID
L-Aspartate:2-oxoglutarate aminotransferase | Oxaloacetate + Pretyrosine ⇌ L-Aspartate + Prephenate | cytosol | 2.6.1.57 | peg.1610 | -
Prephenate:NADP+ oxidoreductase(decarboxylating) | NADP + Prephenate → NADPH + CO2 + p-hydroxyphenylpyruvate | cytosol | 1.3.1.13 | peg.1532 | -
L-Tyrosine:2-oxoglutarate aminotransferase | 2-Oxoglutarate + L-Tyrosine ⇌ L-Glutamate + p-hydroxyphenylpyruvate | cytosol | 2.6.1.1 | peg.1610 and peg.1762 | -
L-Phenylalanine:2-oxoglutarate aminotransferase | 2-Oxoglutarate + L-Phenylalanine ⇌ L-Glutamate + Phenylpyruvate | cytosol | 2.6.1.1 | peg.1610 and peg.1762 | -
Prephenate:NAD+ oxidoreductase(decarboxylating) | NAD + Prephenate → NADH + CO2 + p-hydroxyphenylpyruvate | cytosol | 1.3.1.12 | peg.1532 | -

Subsystem: Phenylalanine and Tyrosine Branches from Chorismate